Chlorocyclohexane and chlorobenzene degradation in Corynebacterium efficiens (strain DSM 44549 / YS-314 / AJ 12310 / JCM 11189 / NBRC 100395)
Subsystem of Path2Models BMID000000141071, a genome-scale metabolic model of Corynebacterium efficiens (strain DSM 44549 / YS-314 / AJ 12310 / JCM 11189 / NBRC 100395). It holds 7 reactions and 3 genes.
The model assigns no subsystems; reactions are grouped by the KEGG pathway of their KEGG reaction, so a group may be only a fragment of its pathway. Arrows are two-way because the pipeline did not curate directions.

1. catechol:oxygen 1,2-oxidoreductase (MNXR16933_i), EC 1.13.11.1
   2 H(+) + 2-chloro-cis,cis-muconate(2-) ⇌ 3-chlorocatechol + dioxygen  (intracellular)
   Genes: CE2304
   KEGG R06839

2. catechol:oxygen 1,2-oxidoreductase (MNXR60295_i), EC 1.13.11.1
   H(+) + 2,3,5-trichloro-cis,cis-muconate(2-) ⇌ dioxygen + 3,4,6-trichlorocatechol  (intracellular)
   Genes: CE2304
   KEGG R06833

3. 2,4-dichlorophenol,NADPH:oxygen oxidoreductase(6-hydroxylating) (MNXR7507_i), EC 1.14.13.20
   H2O + 3,5-dichlorocatechol + NADP(+) ⇌ H(+) + 2,4-dichlorophenol + dioxygen + NADPH  (intracellular)
   Genes: CE2219
   KEGG R03997

4. 4-chlorophenol,NADPH:oxygen oxidoreductase (6-hydroxylating) (MNXR12363_i), EC 1.14.13.-, 1.14.13.20
   H2O + 4-chlorocatechol + NADP(+) ⇌ H(+) + dioxygen + 4-chlorophenol + NADPH  (intracellular)
   Genes: CE2219
   KEGG R05441

5. R04258 (MNXR15616_i), EC 1.13.11.1
   2 H(+) + 3-chloro-cis,cis-muconate(2-) ⇌ 4-chlorocatechol + dioxygen  (intracellular)
   Genes: CE2304
   KEGG R04258

6. tetrachlorocatechol:oxygen 1,2-oxidoreductase (MNXR61044_i), EC 1.13.11.1
   H(+) + tetrachloro-cis,cis-muconate(2-) ⇌ dioxygen + tetrachlorocatechol  (intracellular)
   Genes: CE2304
   KEGG R09134

7. R05390 (MNXR16060_i), EC 5.5.1.1
   H(+) + 3-chloro-cis,cis-muconate(2-) ⇌ CO(2) + Cl(-) + protoanemonin  (intracellular)
   Genes: CE2303
   KEGG R05390